Ascorbate and aldarate metabolism in Shewanella woodyi (strain ATCC 51908 / MS32)
Subsystem of Path2Models BMID000000141106, a genome-scale metabolic model of Shewanella woodyi (strain ATCC 51908 / MS32). It holds 2 reactions and 3 genes.
The model assigns no subsystems; reactions are grouped by the KEGG pathway of their KEGG reaction, so a group may be only a fragment of its pathway. Arrows are two-way because the pipeline did not curate directions.

reaction | equation | compartment | EC | gene rule | PMID
2,5-dioxopentanoate:NADP+ 5-oxidoreductase | H2O + NADP(+) + 2,5-dioxopentanoate ⇌ 2 H(+) + 2-oxoglutarate + NADPH | intracellular | 1.2.1.-, 1.2.1.26, 1.2.1.3 | Swoo_0813 or Swoo_2254 or MetaCyc_GI2C_3996_MONOMER | -
D-Glucuronolactone:NAD+ oxidoreductase | 3 H(+) + NADH(2-) + D-glucarate ⇌ D-glucurono-6,3-lactone + 2 H2O + NAD(+) | intracellular | 1.2.1.3 | Swoo_0813 or Swoo_2254 | -

Genes: Swoo_0813, Swoo_2254, MetaCyc_GI2C_3996_MONOMER